One subsystem of Solanum_lycopersicum_SEED_model (dengxiao01/model_contorl), a genome-scale metabolic model of Solanum lycopersicum: 24 reactions and 23 genes.
The model file names no subsystems; reactions are grouped by the subsystem or pathway that their identifiers have in BiGG, VMH, KEGG or MetaCyc, so a group may be only a fragment of its pathway.

1. Isopentenyl-diphosphate delta3-delta2-isomerase, EC 5.3.3.2
   Isopentenyldiphosphate <-> DMAPP  (mitochondria_0)
   Genes: Solyc05g055760.2.1 or Solyc04g056390.2.1

2. Dimethylallyl-diphosphate:isopentenyl-diphosphate, EC 2.5.1.1
   Isopentenyldiphosphate + DMAPP -> PPi + H+ + Geranyldiphosphate  (mitochondria_0)
   Genes: Solyc08g023470.2.1 or Solyc10g005840.2.1 or Solyc12g015860.1.1

3. trans trans Farnesyl diphosphate isopentenyl diphosphate farnesyltranstransferase m0, EC 2.5.1.29
   Isopentenyldiphosphate + Farnesyldiphosphate -> PPi + H+ + Geranylgeranyl diphosphate  (mitochondria_0)
   Genes: (Solyc04g079960.1.1 or Solyc09g008920.2.1 or Solyc02g085700.1.1) or (Solyc08g023470.2.1 or Solyc07g061990.2.1) or (Solyc04g079960.1.1 or Solyc02g085700.1.1)

4. trans trans Farnesyl diphosphate isopentenyl diphosphate farnesyltranstransferase r0, EC 2.5.1.29
   Isopentenyldiphosphate + Farnesyldiphosphate -> PPi + H+ + Geranylgeranyl diphosphate  (endoplasmic_Reticulum_0)
   Genes: (Solyc04g079960.1.1 or Solyc09g008920.2.1 or Solyc02g085700.1.1) or (Solyc08g023470.2.1 or Solyc07g061990.2.1) or (Solyc04g079960.1.1 or Solyc02g085700.1.1)

5. Mevalonate NADP plus oxidoreductase CoA acylating, EC 1.1.1.34
   2 NADPH + 2 H+ + HMG-CoA -> 2 NADP + CoA + Mevalonic acid  (cytosol_0)
   Genes: Solyc02g082260.2.1 or Solyc02g038740.2.1 or Solyc03g032020.2.1 or Solyc03g032010.2.1

6. ATP:(R)-mevalonate 5-phosphotransferase, EC 2.7.1.36
   ATP + Mevalonic acid -> ADP + H+ + 5-phosphomevalonate  (cytosol_0)
   Genes: Solyc01g098840.2.1

7. ATP:(R)-5-phosphomevalonate phosphotransferase, EC 2.7.4.2
   ATP + H+ + 5-phosphomevalonate <-> ADP + 5-diphosphomevalonate  (cytosol_0)
   Genes: Solyc08g076140.2.1 or Solyc06g066310.2.1

8. ATP R 5 diphosphomevalonate carboxy lyase adding ATP isopentenyl diphosphate forming, EC 4.1.1.33
   ATP + 5-diphosphomevalonate -> ADP + Phosphate + CO2 + Isopentenyldiphosphate  (cytosol_0)
   Genes: Solyc04g009650.2.1 or Solyc11g007020.1.1

9. Isopentenyl-diphosphate delta3-delta2-isomerase, EC 5.3.3.2
   Isopentenyldiphosphate <-> DMAPP  (cytosol_0)
   Genes: Solyc05g055760.2.1 or Solyc04g056390.2.1

10. Dimethylallyl-diphosphate:isopentenyl-diphosphate, EC 2.5.1.1
   Isopentenyldiphosphate + DMAPP -> PPi + H+ + Geranyldiphosphate  (cytosol_0)
   Genes: Solyc08g023470.2.1 or Solyc10g005840.2.1 or Solyc12g015860.1.1

11. Geranyl-diphosphate:isopentenyl-diphosphate geranyltrans-transferase, EC 2.5.1.10
   Isopentenyldiphosphate + Geranyldiphosphate -> PPi + H+ + Farnesyldiphosphate  (cytosol_0)
   Genes: Solyc10g005840.2.1 or Solyc12g015860.1.1

12. Mevalonate NADP plus oxidoreductase CoA acylating r0, EC 1.1.1.34
   2 NADPH + 2 H+ + HMG-CoA -> 2 NADP + CoA + Mevalonic acid  (endoplasmic_Reticulum_0)
   Genes: Solyc02g082260.2.1 or Solyc02g038740.2.1 or Solyc03g032020.2.1 or Solyc03g032010.2.1

13. ATP:(R)-5-phosphomevalonate phosphotransferase, EC 2.7.4.2
   ATP + H+ + 5-phosphomevalonate <-> ADP + 5-diphosphomevalonate  (peroxisome_0)
   Genes: Solyc08g076140.2.1 or Solyc06g066310.2.1

14. ATP R 5 diphosphomevalonate carboxy lyase adding ATP isopentenyl diphosphate forming x0, EC 4.1.1.33
   ATP + 5-diphosphomevalonate -> ADP + Phosphate + CO2 + Isopentenyldiphosphate  (peroxisome_0)
   Genes: Solyc04g009650.2.1 or Solyc11g007020.1.1

15. CTP: 2-C-Methyl-D-erythritol 4-phosphate cytidylyltransferase, EC 2.7.7.60
   CTP + 2-C-methyl-D-erythritol4-phosphate <-> PPi + 4--cytidine5-diphospho-2-C-methyl-D-erythritol  (stroma_0)
   Genes: Solyc01g102820.2.1

16. ATP 4 Cytidine 5 diphospho 2 C methyl D erythritol 2 phosphotransferase d0, EC 2.7.1.148
   ATP + 4--cytidine5-diphospho-2-C-methyl-D-erythritol -> ADP + H+ + 2-phospho-4--cytidine5-diphospho-2-C-methyl-D-erythritol  (stroma_0)
   Genes: Solyc01g009010.2.1

17. 2 Phospho 4 cytidine 5 diphospho 2 C methyl D erythritol CMP lyase cyclizing d0, EC 4.6.1.12
   2-phospho-4--cytidine5-diphospho-2-C-methyl-D-erythritol -> CMP + 2-C-methyl-D-erythritol2-4-cyclodiphosphate  (stroma_0)
   Genes: Solyc08g081570.2.1

18. 1-Deoxy-D-xylulose-5-phosphate isomeroreductase, EC 1.1.1.267
   NADP + 2-C-methyl-D-erythritol4-phosphate <-> NADPH + H+ + 1-deoxy-D-xylulose5-phosphate  (stroma_0)
   Genes: Solyc03g114340.2.1

19. isopentenyl-diphosphate:NAD(P)+ oxidoreductase, EC 1.17.1.2
   NADPH + H+ + 1-Hydroxy-2-methyl-2-butenyl 4-diphosphate -> H2O + NADP + Isopentenyldiphosphate  (stroma_0)
   Genes: Solyc01g109300.2.1

20. Isopentenyl-diphosphate delta3-delta2-isomerase, EC 5.3.3.2
   Isopentenyldiphosphate <-> DMAPP  (stroma_0)
   Genes: Solyc05g055760.2.1 or Solyc04g056390.2.1

21. trans trans Farnesyl diphosphate isopentenyl diphosphate farnesyltranstransferase d0, EC 2.5.1.29
   Isopentenyldiphosphate + Farnesyldiphosphate -> PPi + H+ + Geranylgeranyl diphosphate  (stroma_0)
   Genes: (Solyc04g079960.1.1 or Solyc09g008920.2.1 or Solyc02g085700.1.1) or (Solyc08g023470.2.1 or Solyc07g061990.2.1) or (Solyc04g079960.1.1 or Solyc02g085700.1.1)

22. dimethyallyl diphosphate:NADP+ oxidoreductase, EC 1.17.1.2
   NADPH + H+ + 1-Hydroxy-2-methyl-2-butenyl 4-diphosphate -> H2O + NADP + DMAPP  (stroma_0)
   Genes: Solyc01g109300.2.1

23. 1-hydroxy-2-methyl-2-(E)-butenyl 4-diphosphate reductase (dmpp), EC 1.17.1.2
   NADH + H+ + 1-Hydroxy-2-methyl-2-butenyl 4-diphosphate -> H2O + NAD + DMAPP  (stroma_0)
   Genes: Solyc01g109300.2.1

24. isopentenyl diphosphate NAD plus oxidoreductase d0, EC 1.17.1.2
   NADH + H+ + 1-Hydroxy-2-methyl-2-butenyl 4-diphosphate -> H2O + NAD + Isopentenyldiphosphate  (stroma_0)
   Genes: Solyc01g109300.2.1

Genes: Solyc04g009650.2.1, Solyc11g007020.1.1, Solyc05g055760.2.1, Solyc04g056390.2.1, Solyc08g023470.2.1, Solyc10g005840.2.1, Solyc12g015860.1.1, Solyc04g079960.1.1, Solyc09g008920.2.1, Solyc02g085700.1.1, Solyc07g061990.2.1, Solyc02g082260.2.1, Solyc02g038740.2.1, Solyc03g032020.2.1, Solyc03g032010.2.1, Solyc01g098840.2.1, Solyc08g076140.2.1, Solyc06g066310.2.1, Solyc01g102820.2.1, Solyc01g009010.2.1, Solyc08g081570.2.1, Solyc03g114340.2.1, Solyc01g109300.2.1

Subsystem: Terpenoid backbone biosynthesis